Cofactor and Prosthetic Group Biosynthesis in an organism or community that the file does not name
Subsystem of fuc101 (y1zh2/the-GEM-of-Kosakonia), a genome-scale metabolic model of an organism or community that the file does not name. It holds 157 reactions and 163 genes.
The model file names no subsystems; reactions are grouped by the subsystem or pathway that their identifiers have in BiGG, VMH, KEGG or MetaCyc, so a group may be only a fragment of its pathway.

- Chorismate + L-Glutamine -> 4-amino-4-deoxychorismate + L-Glutamate in the cytosol. 4-amino-4-deoxychorismate synthase (EC 2.6.1.85), encoded by orf00343 and orf01875.
- 4-amino-4-deoxychorismate -> 4-Aminobenzoate + H+ + Pyruvate in the cytosol. 4-aminobenzoate synthase (EC 4.1.3.38), encoded by orf02679 or orf04020.
- 4-Aminobenzoate + 6-hydroxymethyl-dihydropterin pyrophosphate -> Dihydropteroate + Diphosphate in the cytosol. Dihydropteroate synthase (EC 2.5.1.15), encoded by orf00494.
- ATP + Dihydropteroate + L-Glutamate -> ADP + 7,8-Dihydrofolate + H+ + Phosphate in the cytosol. Dihydrofolate synthase (EC 6.3.2.12, 6.3.2.17), encoded by orf01366.
- 7,8-Dihydrofolate + H+ + NADPH -> NADP+ + 5,6,7,8-Tetrahydrofolate in the cytosol. Dihydrofolate reductase (EC 1.5.1.3), encoded by orf03628 or orf04153.
- Glyceraldehyde 3-phosphate + H+ + Pyruvate -> CO2 + 1-deoxy-D-xylulose 5-phosphate in the cytosol. 1-deoxy-D-xylulose 5-phosphate synthase (EC 2.2.1.7), encoded by orf03307.
- 1-deoxy-D-xylulose 5-phosphate + H+ + NADPH -> 2-C-methyl-D-erythritol 4-phosphate + NADP+ in the cytosol. 1-deoxy-D-xylulose reductoisomerase (EC 1.1.1.267), encoded by orf03513.
- 2-C-methyl-D-erythritol 4-phosphate + CTP + H+ -> 4-(cytidine 5'-diphospho)-2-C-methyl-D-erythritol + Diphosphate in the cytosol. 2-C-methyl-D-erythritol 4-phosphate cytidylyltransferase (EC 2.7.7.60), encoded by orf00825.
- 4-(cytidine 5'-diphospho)-2-C-methyl-D-erythritol + ATP -> 2-phospho-4-(cytidine 5'-diphospho)-2-C-methyl-D-erythritol + ADP + H+ in the cytosol. 4-(cytidine 5'-diphospho)-2-C-methyl-D-erythritol kinase (EC 2.7.1.148), encoded by orf02025.
- 2-phospho-4-(cytidine 5'-diphospho)-2-C-methyl-D-erythritol -> 2-C-methyl-D-erythritol 2,4-cyclodiphosphate + CMP in the cytosol. 2-C-methyl-D-erythritol 2,4-cyclodiphosphate synthase (EC 4.6.1.12), encoded by orf00826.
- 2-C-methyl-D-erythritol 2,4-cyclodiphosphate + NADH -> 1-hydroxy-2-methyl-2-(E)-butenyl 4-diphosphate + H2O + NAD+ in the cytosol. 2C-methyl-D-erythritol 2,4 cyclodiphosphate dehydratase, encoded by orf01137.
- 1-hydroxy-2-methyl-2-(E)-butenyl 4-diphosphate + H+ + NADH -> Dimethylallyl diphosphate + H2O + NAD+ in the cytosol. 1-hydroxy-2-methyl-2-(E)-butenyl 4-diphosphate reductase (dmpp) (EC 1.17.1.2), encoded by orf02835 or orf03637.
- Dimethylallyl diphosphate + Isopentenyl diphosphate -> Geranyl diphosphate + Diphosphate in the cytosol. Dimethylallyltranstransferase (EC 2.5.1.1), encoded by orf02653 or orf03306.
- Geranyl diphosphate + Isopentenyl diphosphate -> Farnesyl diphosphate + Diphosphate in the cytosol. Geranyltranstransferase (EC 2.5.1.10), encoded by orf02653 or orf03306.
- Farnesyl diphosphate + H2O + Protoheme -> Heme O C49H56FeN4O5 + Diphosphate in the cytosol. Heme O synthase (EC 2.5.1.-), encoded by orf03299.
- Farnesyl diphosphate + 5 Isopentenyl diphosphate -> All-trans-Octaprenyl diphosphate + 5 Diphosphate in the cytosol. Octaprenyl pyrophosphate synthase (EC 2.5.1.90), encoded by orf00484.
- 1,4-Dihydroxy-2-naphthoate + H+ + All-trans-Octaprenyl diphosphate -> 2-Demethylmenaquinol 8 + CO2 + Diphosphate in the cytosol. 1,4-dihydroxy-2-naphthoate octaprenyltransferase (EC 2.5.1.74), encoded by orf04194.
- 2-Demethylmenaquinol 8 + S-Adenosyl-L-methionine -> S-Adenosyl-L-homocysteine + H+ + Menaquinol 8 in the cytosol. S-adenosylmethione:2-demthylmenaquinole methyltransferase (menaquinone 8) (EC 2.1.1.163), encoded by orf04103.
- 4-Hydroxybenzoate + All-trans-Octaprenyl diphosphate -> 3-Octaprenyl-4-hydroxybenzoate + Diphosphate in the cytosol. Hydroxybenzoate octaprenyltransferase (EC 2.5.1.39), encoded by orf04019.
- 3-Octaprenyl-4-hydroxybenzoate + H+ -> 2-Octaprenylphenol + CO2 in the cytosol. Octaprenyl-hydroxybenzoate decarboxylase (EC 4.1.1.98), encoded by orf01370 or orf04095 or (orf01370 and orf04095).
- 2-Octaprenylphenol + 0.5 O2 -> 2-Octaprenyl-6-hydroxyphenol in the cytosol. 2-Octaprenylphenol hydroxylase, encoded by orf04101.
- 2-Octaprenylphenol + H+ + NADPH + O2 -> 2-Octaprenyl-6-hydroxyphenol + H2O + NADP+ in the cytosol. 2-Octaprenylphenol hydroxylase (NADPH), encoded by orf00717.
- Farnesyl diphosphate + H+ + 8 Isopentenyl diphosphate -> 8 Diphosphate + Undecaprenyl diphosphate in the cytosol. Undecaprenyl diphosphate synthase (EC 2.5.1.31), encoded by orf03512.
- Isopentenyl diphosphate <-> Dimethylallyl diphosphate in the cytosol. Isopentenyl-diphosphate D-isomerase (EC 5.3.3.2), encoded by orf01383 or orf02652.
- 1-hydroxy-2-methyl-2-(E)-butenyl 4-diphosphate + H+ + NADH -> H2O + Isopentenyl diphosphate + NAD+ in the cytosol. 1-hydroxy-2-methyl-2-(E)-butenyl 4-diphosphate reductase (ipdp) (EC 1.17.1.2), encoded by orf02835 or orf03637.
- 1-deoxy-D-xylulose 5-phosphate + NAD+ + O-Phospho-4-hydroxy-L-threonine -> CO2 + 2 H2O + H+ + NADH + Pyridoxine 5'-phosphate + Phosphate in the cytosol. Pyridoxine 5'-phosphate synthase, encoded by orf01095 or (orf01095 and orf03624).
- O2 + Pyridoxine 5'-phosphate -> Hydrogen peroxide + Pyridoxal 5'-phosphate in the cytosol. Pyridoxine 5'-phosphate oxidase (EC 1.4.3.5), encoded by orf02433.
- D-Alanine + Pyridoxal 5'-phosphate -> Pyridoxamine 5'-phosphate + Pyruvate in the cytosol. D-alanine transaminase, encoded by orf01109 or orf02871 or (orf01109 and orf02871).
- H2O + O2 + Pyridoxamine 5'-phosphate -> Hydrogen peroxide + Ammonium + Pyridoxal 5'-phosphate in the cytosol. Pyridoxamine 5'-phosphate oxidase (EC 1.4.3.5), encoded by orf02433.
- L-Alanine + Pyridoxal 5'-phosphate -> Pyridoxamine 5'-phosphate + Pyruvate in the cytosol. Alanine transaminase, encoded by orf01109 or orf02871 or (orf01109 and orf02871).
- H2O + Pyridoxal 5'-phosphate -> Phosphate + Pyridoxal in the cytosol. Pyridoxal 5-phosphate phosphatase (EC 3.1.3.74), encoded by orf03005 or orf03071 or orf03278 or orf04112.
- ATP + Pyridoxal -> ADP + H+ + Pyridoxal 5'-phosphate in the cytosol. Pyridoxal kinase (EC 2.7.1.35), encoded by orf01218.
- H2O + Pyridoxine 5'-phosphate -> Phosphate + Pyridoxine in the cytosol. Pyridoxine 5-phosphate phosphatase (EC 3.1.3.74), encoded by orf03005.
- ATP + Pyridoxine -> ADP + H+ + Pyridoxine 5'-phosphate in the cytosol. Pyridoxine kinase (EC 2.7.1.35), encoded by orf01218.
- ATP + L-Cysteine + 1-deoxy-D-xylulose 5-phosphate + L-Tyrosine -> 4-Hydroxy-benzyl alcohol + 4-Methyl-5-(2-phosphoethyl)-thiazole + L-Alanine + AMP + CO2 + H2O + H+ + Diphosphate in the cytosol. Thiazole phosphate synthesis, encoded by orf00811 or orf03303 or orf03310 or (orf01117 and orf03304 and orf04068 and orf04070 and orf04071) or (orf01117 and orf03304 and orf04068 and orf04069 and orf04070 and orf04071).
- 2-Methyl-4-amino-5-hydroxymethylpyrimidine diphosphate + 4-Methyl-5-(2-phosphoethyl)-thiazole + H+ -> Diphosphate + Thiamin monophosphate in the cytosol. Thiamine-phosphate diphosphorylase (EC 2.5.1.3), encoded by orf04067.
- ATP + Thiamin monophosphate -> ADP + Thiamine diphosphate in the cytosol. Thiamine-phosphate kinase (EC 2.7.4.16), encoded by orf03304 or orf03310.
- 2-Oxoglutarate + H+ + Thiamine diphosphate -> CO2 + Succinate semialdehyde-thiamin diphosphate anion in the cytosol. 2-oxoglutarate decarboxylase (EC 4.1.1.71), encoded by orf01412.
- Isochorismate + Succinate semialdehyde-thiamin diphosphate anion -> 2-Succinyl-6-hydroxy-2,4-cyclohexadiene-1-carboxylate + Pyruvate + Thiamine diphosphate in the cytosol. 2-succinyl-6-hydroxy-2,4-cyclohexadiene 1-carboxylate synthase, encoded by orf01412.
- 2-Succinyl-6-hydroxy-2,4-cyclohexadiene-1-carboxylate -> H2O + O-Succinylbenzoate in the cytosol. O-succinylbenzoate-CoA synthase (EC 4.2.1.113), encoded by orf01415.
- ATP + CoA + O-Succinylbenzoate -> AMP + Diphosphate + O-Succinylbenzoyl-CoA in the cytosol. O-succinylbenzoate-CoA ligase (EC 6.2.1.26), encoded by orf01416.
- H+ + O-Succinylbenzoyl-CoA -> 1,4-dihydroxy-2-napthoyl-CoA + H2O in the cytosol. 1,4-dihydroxy-2-napthoyl-CoA synthase, encoded by orf01414.
- 1,4-dihydroxy-2-napthoyl-CoA + H2O -> CoA + 1,4-Dihydroxy-2-naphthoate + H+ in the cytosol. 1,4-dihydroxy-2-napthoyl-CoA thioesterase, encoded by orf02477 or orf03030.
- O-Succinylbenzoyl-CoA -> CoA + 1,4-Dihydroxy-2-naphthoate in the cytosol. Naphthoate synthase (EC 4.1.3.36), encoded by orf01414.
- H2O + Thiamine diphosphate -> H+ + Phosphate + Thiamin monophosphate in the cytosol. Thiamin pyrophosphatase (EC 3.6.1.-, 3.6.1.15), encoded by orf02635.
- L-Alanine + H+ + Pimeloyl-CoA <-> 8-Amino-7-oxononanoate + CO2 + CoA in the cytosol. 8-amino-7-oxononanoate synthase (EC 2.3.1.47), encoded by orf02998.
- 8-Amino-7-oxononanoate + S-Adenosyl-L-methionine <-> S-Adenosyl-4-methylthio-2-oxobutanoate + 7,8-Diaminononanoate in the cytosol. Adenosylmethionine-8-amino-7-oxononanoate transaminase (EC 2.6.1.62), encoded by orf03000.
- ATP + CO2 + 7,8-Diaminononanoate -> ADP + Dethiobiotin + 3 H+ + Phosphate in the cytosol. Dethiobiotin synthase (EC 6.3.3.3), encoded by orf02380.
- S-Adenosyl-L-methionine + Dethiobiotin + Sulfur -> Biotin + 5'-Deoxyadenosine + H+ + L-Methionine in the cytosol. Biotin synthase (EC 2.8.1.6), encoded by orf02999.
- 5'-Deoxyadenosine + H2O -> 5'-deoxyribose + Adenine in the cytosol. 5'-deoxyadenosine nuclosidase, encoded by orf03526.
- ATP + L-Cysteine + L-Glutamate -> ADP + Gamma-L-Glutamyl-L-cysteine + H+ + Phosphate in the cytosol. Gamma-glutamylcysteine synthetase (EC 6.3.2.2), encoded by orf00914.
- ATP + Gamma-L-Glutamyl-L-cysteine + Glycine -> ADP + Reduced glutathione + H+ + Phosphate in the cytosol. Glutathione synthetase (EC 6.3.2.3), encoded by orf00692.
- Formaldehyde + Reduced glutathione <-> Hydroxymethylglutathione in the cytosol. Formaldehyde glutathione ligase (spontaneous) (EC 4.4.1.22), spontaneous (no gene).
- Hydroxymethylglutathione + NAD+ <-> S-Formylglutathione + H+ + NADH in the cytosol. Formaldehyde dehydrogenase (EC 1.1.1.284), encoded by orf02179.
- S-Formylglutathione + H2O -> Formate + Reduced glutathione + H+ in the cytosol. S-Formylglutathione hydralase (EC 3.1.2.12), encoded by orf01475.
- Oxidized glutathione + H+ + NADPH <-> 2 Reduced glutathione + NADP+ in the cytosol. Glutathione oxidoreductase (EC 1.8.1.7), encoded by orf00222.
- ATP + L-Glutamate + TRNA (Glu) -> AMP + L-Glutamyl-tRNA(Glu) + Diphosphate in the cytosol. Glutamyl-tRNA synthetase (EC 6.1.1.17, 6.1.1.24), encoded by orf01231 or orf03541.
- L-Glutamyl-tRNA(Glu) + H+ + NADPH -> L-Glutamate 1-semialdehyde + NADP+ + TRNA (Glu) in the cytosol. Glutamyl-tRNA reductase (EC 1.2.1.70), encoded by orf02027.
- L-Glutamate 1-semialdehyde <-> 5-Amino-4-oxopentanoate in the cytosol. Glutamate-1-semialdehyde aminotransferase (EC 5.4.3.8), encoded by orf03531.
- 2 5-Amino-4-oxopentanoate -> 2 H2O + H+ + Porphobilinogen in the cytosol. Porphobilinogen synthase (EC 4.2.1.24), encoded by orf03377.
- H2O + 4 Porphobilinogen -> Hydroxymethylbilane + 4 Ammonium in the cytosol. Hydroxymethylbilane synthase (EC 2.5.1.61, 4.3.1.8), encoded by orf04131.
- Hydroxymethylbilane -> H2O + Uroporphyrinogen III in the cytosol. Uroporphyrinogen-III synthase (EC 4.2.1.75), encoded by orf04132.
- 2 S-Adenosyl-L-methionine + Uroporphyrinogen III -> 2 S-Adenosyl-L-homocysteine + Dihydrosirohydrochlorin + H+ in the cytosol. Uroporphyrinogen methyltransferase (EC 2.1.1.107), encoded by orf00334 or orf00819 or orf04133.
- Dihydrosirohydrochlorin + NAD+ -> H+ + NADH + Sirohydrochlorin in the cytosol. Sirohydrochlorin dehydrogenase (NAD) (EC 1.3.1.76), encoded by orf00334 or orf00819.
- Fe2+ + Sirohydrochlorin -> 3 H+ + Siroheme in the cytosol. Sirohydrochlorin ferrochelatase (EC 4.99.1.4), encoded by orf00334 or orf00819.
- 4 H+ + Uroporphyrinogen III -> 4 CO2 + Coproporphyrinogen III in the cytosol. Uroporphyrinogen decarboxylase (uroporphyrinogen III) (EC 4.1.1.37), encoded by orf04063.
- Coproporphyrinogen III + 2 H+ + O2 -> 2 CO2 + 2 H2O + Protoporphyrinogen IX in the cytosol. Coproporphyrinogen oxidase (O2 required) (EC 1.3.3.3), encoded by orf01208 or orf01333.
- 1.5 O2 + Protoporphyrinogen IX -> 3 H2O + Protoporphyrin in the cytosol. Protoporphyrinogen oxidase (aerobic) (EC 1.3.3.4), encoded by orf02029 or orf04088 or orf04134.
- Fe2+ + Protoporphyrin -> 2 H+ + Protoheme in the cytosol. Ferrochelatase (EC 4.99.1.1), encoded by orf01212 or orf02743 or orf03223.
- 3 Fumarate + Protoporphyrinogen IX -> Protoporphyrin + 3 Succinate in the cytosol. Protoporphyrinogen oxidase (anaerobic) (EC 1.3.3.4), encoded by orf04088.
- 2 S-Adenosyl-L-methionine + Coproporphyrinogen III -> 2 CO2 + 2 5'-Deoxyadenosine + 2 L-Methionine + Protoporphyrinogen IX in the cytosol. Oxygen Independent coproporphyrinogen-III oxidase (EC 1.3.98.3, 1.3.99.22), encoded by orf00682 or orf01333 or orf04251.
- L-Glutamate 1-semialdehyde + H2O + NADP+ -> L-Glutamate + 2 H+ + NADPH in the cytosol. GSEALD, no gene assigned.
- L-Glutamate + 2-Oxo-3-hydroxy-4-phosphobutanoate <-> 2-Oxoglutarate + O-Phospho-4-hydroxy-L-threonine in the cytosol. O-Phospho-4-hydroxy-L-threonine:2-oxoglutarate aminotransferase (EC 2.6.1.52), encoded by orf02839.
- 2-Oxoglutarate + H+ + Isochorismate -> 2-succinyl-5-enolpyruvyl-6-hydroxy-3-cyclohexene-1-carboxylate + CO2 in the cytosol. 2-succinyl-5-enolpyruvyl-6-hydroxy-3-cyclohexene-1-carboxylate synthase (EC 2.2.1.9), encoded by orf01412.
- 2-succinyl-5-enolpyruvyl-6-hydroxy-3-cyclohexene-1-carboxylate -> 2-Succinyl-6-hydroxy-2,4-cyclohexadiene-1-carboxylate + Pyruvate in the cytosol. 2-succinyl-6-hydroxy-2,4-cyclohexadiene 1-carboxylate synthase (EC 4.2.99.20), encoded by orf01413.
- H2O + O-Phospho-4-hydroxy-L-threonine -> 4-Hydroxy-L-threonine + Phosphate in the cytosol. 4-Hydroxy-L-threonine synthase (EC 4.2.3.1), encoded by orf03653.
- 4-Hydroxy-L-threonine + ATP -> ADP + H+ + O-Phospho-4-hydroxy-L-threonine in the cytosol. 4-Hydroxy-L-threonine kinase (EC 2.7.1), encoded by orf03654.
- Adenosyl cobinamide + ATP -> Adenosyl cobinamide phosphate + ADP + H+ in the cytosol. Adenosyl cobinamide kinase (EC 2.7.1.156), encoded by orf01621 or orf02669.
- 2-Demethylmenaquinone 8 + S-Adenosyl-L-methionine -> S-Adenosyl-L-homocysteine + H+ + Menaquinone 8 in the cytosol. S-adenosylmethione:2-demethylmenaquinone methyltransferase, encoded by orf00757 or orf04103.
- L-Aspartate + Menaquinone 8 -> H+ + Iminoaspartate + Menaquinol 8 in the cytosol. L-aspartate oxidase, encoded by orf01085.
- Dihydroxyacetone phosphate + Iminoaspartate -> 2 H2O + Phosphate + Quinolinate in the cytosol. Quinolinate synthase (EC 2.5.1.72), encoded by orf03023.
- 2 H+ + 5-Phospho-alpha-D-ribose 1-diphosphate + Quinolinate -> CO2 + Nicotinate D-ribonucleotide + Diphosphate in the cytosol. Nicotinate-nucleotide diphosphorylase (carboxylating) (EC 2.4.2.19), encoded by orf03573.
- 5-amino-1-(5-phospho-D-ribosyl)imidazole + H2O + NAD+ -> 4-Amino-2-methyl-5-phosphomethylpyrimidine + 2 Formate + 3 H+ + NADH in the cytosol. 4-amino-2-methyl-5-phosphomethylpyrimidine synthetase, encoded by orf04066.
- 4-Amino-2-methyl-5-phosphomethylpyrimidine + ATP -> 2-Methyl-4-amino-5-hydroxymethylpyrimidine diphosphate + ADP in the cytosol. Phosphomethylpyrimidine kinase (EC 2.7.4.7), encoded by orf01534.
- 2-Methyl-4-amino-5-hydroxymethylpyrimidine diphosphate + H2O -> 4-Amino-2-methyl-5-phosphomethylpyrimidine + H+ + Phosphate in the cytosol. 2-Methyl-4-amino-5-hydroxymethylpyrimidine diphosphatase, encoded by orf02635 or orf03278.
- L-Aspartate + H+ -> Beta-Alanine + CO2 in the cytosol. Aspartate 1-decarboxylase (EC 4.1.1.11, 4.1.1.15), encoded by orf00060 or orf03546.
- Beta-Alanine + ATP + (R)-Pantoate -> AMP + H+ + (R)-Pantothenate + Diphosphate in the cytosol. Pantothenate synthase (EC 6.3.2.1), encoded by orf03545.
- ATP + (R)-Pantothenate -> D-4'-Phosphopantothenate + ADP + H+ in the cytosol. Pantothenate kinase (EC 2.7.1.33), encoded by orf04085.
- D-4'-Phosphopantothenate + CTP + L-Cysteine -> N-((R)-4-Phosphopantothenoyl)-L-cysteine + CMP + H+ + Diphosphate in the cytosol. Phosphopantothenate-cysteine ligase (EC 6.3.2.5), encoded by orf00093.
- N-((R)-4-Phosphopantothenoyl)-L-cysteine + H+ -> CO2 + Pantetheine 4'-phosphate in the cytosol. Phosphopantothenoylcysteine decarboxylase (EC 4.1.1.36), encoded by orf00093.
- ATP + H+ + Pantetheine 4'-phosphate -> Dephospho-CoA + Diphosphate in the cytosol. Pantetheine-phosphate adenylyltransferase (EC 2.7.7.3), encoded by orf00098.
- ATP + Dephospho-CoA -> ADP + CoA + H+ in the cytosol. Dephospho-CoA kinase (EC 2.7.1.24), encoded by orf03578.
- L-Aspartate + Ubiquinone-8 -> H+ + Iminoaspartate + Ubiquinol-8 in the cytosol. L-aspartate oxidase, encoded by orf01085.
- L-Aspartate + Fumarate -> H+ + Iminoaspartate + Succinate in the cytosol. L-aspartate oxidase (EC 1.5.99), encoded by orf01085.
- L-Aspartate + O2 -> Hydrogen peroxide + H+ + Iminoaspartate in the cytosol. L-aspartate oxidase (EC 1.4.3.16), encoded by orf01085.
- ATP + CoA + Pimelate -> AMP + Pimeloyl-CoA + Diphosphate in the cytosol. 6-carboxyhexanoate-CoA ligase (EC 6.2.1.14), no gene assigned.
- Chorismate -> 4-Hydroxybenzoate + Pyruvate in the cytosol. Chorismate pyruvate lyase (EC 4.1.3.40), encoded by orf02679 or orf04020.
- ATP + Cob-I-yrinate-a-c-diamide + H+ <-> Adenosyl-cobyrinate-a-c-diamide + Inorganic triphosphate in the cytosol. Cob I yrinate a c diamide adenosyltransferase 1, encoded by orf02084.
- ATP + Cob-I-yrinate-a-c-diamide + H2O -> Adenosyl-cobyrinate-a-c-diamide + Phosphate + Diphosphate in the cytosol. Cob I yrinate a c diamide adenosyltransferase 2, no gene assigned.
- D-Ribulose 5-phosphate -> 3,4-dihydroxy-2-butanone 4-phosphate + Formate in the cytosol. 3,4-Dihydroxy-2-butanone-4-phosphate synthase (EC 4.1.99.12), encoded by orf00583.
- 4-(1-D-Ribitylamino)-5-aminouracil + 3,4-dihydroxy-2-butanone 4-phosphate -> 6,7-Dimethyl-8-(1-D-ribityl)lumazine + 2 H2O + Phosphate in the cytosol. Riboflavin synthase (EC 2.5.1.78, 2.5.1.9), encoded by orf02458 or orf03312.
- 2 6,7-Dimethyl-8-(1-D-ribityl)lumazine -> 4-(1-D-Ribitylamino)-5-aminouracil + Riboflavin C17H20N4O6 in the cytosol. Riboflavin synthase (EC 2.5.1.9), encoded by orf02458 or orf03312.
- H+ + NADPH + Riboflavin C17H20N4O6 -> NADP+ + Reduced riboflavin in the cytosol. Flavin reductase (EC 1.5.1.30, 1.5.1.41), encoded by orf04094 or (orf03443 and orf03444).
- H+ + NADH + Riboflavin C17H20N4O6 -> NAD+ + Reduced riboflavin in the cytosol. Flavin reductase (NAD) (EC 1.5.1.36, 1.5.1.41), encoded by orf04094.
- ATP + Riboflavin C17H20N4O6 -> ADP + FMN C17H19N4O9P + H+ in the cytosol. Riboflavin kinase (EC 2.7.1.26), encoded by orf03641.
- ATP + FMN C17H19N4O9P + H+ -> FAD + Diphosphate in the cytosol. FMN adenylyltransferase (EC 2.7.7.2), encoded by orf03641.
- FMN C17H19N4O9P + H+ + NADH -> Reduced FMN + NAD+ in the cytosol. FMN reductase (EC 1.5.1.-, 1.5.1.36, 1.5.1.39, 1.5.1.41, 1.5.1.42), encoded by orf02809 or orf04094.
- FMN C17H19N4O9P + H+ + NADPH -> Reduced FMN + NADP+ in the cytosol. FMN reductase (EC 1.5.1.-, 1.5.1.38, 1.5.1.39), encoded by orf02809 or orf04094 or (orf03443 and orf03444).
- 2,3-dihydroxybenzoylserine + H2O -> 2,3-Dihydroxybenzoate + L-Serine in the cytosol. 2 3 dihydroxybenzoylserine hydrolase, no gene assigned.
- 2,3-Dihydro-2,3-dihydroxybenzoate + NAD+ <-> 2,3-Dihydroxybenzoate + H+ + NADH in the cytosol. 2,3-dihydro-2,3-dihydroxybenzoate dehydrogenase (EC 1.3.1.28), encoded by orf01498 or orf03157.
- 2,3-Dihydroxybenzoate + ATP + H+ -> (2,3-Dihydroxybenzoyl)adenylate + Diphosphate in the cytosol. 2,3-dihydroxybenzoate adenylate synthase (EC 2.7.7.58), encoded by orf03159.
- 3 (2,3-Dihydroxybenzoyl)adenylate + 3 L-seryl-AMP -> 6 AMP + Enterochelin + 10 H+ in the cytosol. Enterochelin synthase, encoded by orf00656.
- ATP + H+ + L-Serine <-> Diphosphate + L-seryl-AMP in the cytosol. (L-seryl)adenylate synthase, encoded by orf03166.
- ATP + 1-deoxy-D-xylulose -> ADP + 1-deoxy-D-xylulose 5-phosphate + H+ in the cytosol. 1-Deoxy-D-xylulose kinase (EC 2.7.1), encoded by orf00145.
- D-Erythrose 4-phosphate + H2O + NAD+ <-> 4-Phospho-D-erythronate + 2 H+ + NADH in the cytosol. Erythrose 4-phosphate dehydrogenase (EC 1.2.1.72), encoded by orf00703 or orf01955 or orf02545.
- 4-Phospho-D-erythronate + NAD+ <-> H+ + NADH + 2-Oxo-3-hydroxy-4-phosphobutanoate in the cytosol. Erythronate 4-phosphate (4per) dehydrogenase (EC 1.1.1.290), encoded by orf01360.
- FAD + H+ + NADH -> FADH2 + NAD+ in the cytosol. FAD reductase (EC 1.5.1.36, 1.5.1.37, 1.5.1.45), encoded by orf04094.
- FAD + H+ + NADPH -> FADH2 + NADP+ in the cytosol. FAD reductase (EC 1.5.1.30, 1.5.1.45), encoded by orf03443 and orf03444.
- ATP + GDP -> AMP + H+ + Guanosine 3',5'-bis(diphosphate) in the cytosol. GDP diphosphokinase (EC 2.7.6.5), encoded by orf00082 or orf03454.
- H2O + Guanosine 3',5'-bis(diphosphate) -> GDP + Diphosphate in the cytosol. Guanosine-3',5'-bis(diphosphate) 3'-diphosphatase (EC 3.1.7.2), encoded by orf00082.
- Reduced glutathione + H2O -> Cys Gly + L-Glutamate in the periplasm. Glutathione hydralase (periplasmic) (EC 3.4.19.13), encoded by orf00286.
- GTP + H2O -> 2-Amino-4-hydroxy-6-(erythro-1,2,3-trihydroxypropyl)dihydropteridine triphosphate + Formate + H+ in the cytosol. GTP cyclohydrolase I (EC 3.5.4.16), encoded by orf01477.
- 2-Amino-4-hydroxy-6-(erythro-1,2,3-trihydroxypropyl)dihydropteridine triphosphate + H2O -> Dihydroneopterin monophosphate + H+ + Diphosphate in the cytosol. Dihydroneopterin triphosphate pyrophosphatase (EC 3.6.1.67), encoded by orf00353 or orf00795 or orf01821 or orf03581 or orf04116.
- Dihydroneopterin monophosphate + H2O -> Dihydroneopterin + Phosphate in the cytosol. Dihydroneopterin monophosphate dephosphorylase (EC 3.6.1.-), encoded by orf00353 or orf00795 or orf04116.
- Dihydroneopterin <-> 6-hydroxymethyl dihydropterin + Glycolaldehyde in the cytosol. Dihydroneopterin aldolase reversible (EC 4.1.2.25), encoded by orf00575.
- 6-hydroxymethyl dihydropterin + ATP -> 6-hydroxymethyl-dihydropterin pyrophosphate + AMP + H+ in the cytosol. 6-hydroxymethyl-dihydropterin pyrophosphokinase (EC 2.7.6.3), encoded by orf03543.
- GTP + 3 H2O -> 2,5-Diamino-6-(ribosylamino)-4-(3H)-pyrimidinone 5'-phosphate + Formate + 2 H+ + Diphosphate in the cytosol. GTP cyclohydrolase II (25drapp) (EC 3.5.4.25), encoded by orf02093.
- 2,5-Diamino-6-(ribosylamino)-4-(3H)-pyrimidinone 5'-phosphate + H2O + H+ -> 5-Amino-6-(5'-phosphoribosylamino)uracil + Ammonium in the cytosol. Diaminohydroxyphosphoribosylaminopryrimidine deaminase (25drapp) (EC 3.5.4.26), encoded by orf03313.
- 5-Amino-6-(5'-phosphoribosylamino)uracil + H+ + NADPH -> 5-Amino-6-(5'-phosphoribitylamino)uracil + NADP+ in the cytosol. 5-amino-6-(5-phosphoribosylamino)uracil reductase (EC 1.1.1.193), encoded by orf03313.
- 5-Amino-6-(5'-phosphoribitylamino)uracil + H2O -> 4-(1-D-Ribitylamino)-5-aminouracil + Phosphate in the cytosol. Pyrimidine phosphatase (EC 3.1.3.-, 3.1.3.104), encoded by orf04052 or orf04124.
- ATP + GTP -> AMP + Guanosine 3'-diphosphate 5'-triphosphate + H+ in the cytosol. GTP diphosphokinase (EC 2.7.6.5), encoded by orf03454.
- Guanosine 3'-diphosphate 5'-triphosphate + H2O -> GTP + Diphosphate in the cytosol. Guanosine 3'-diphosphate 5'-triphosphate 3'-diphosphatase (EC 3.1.7.2), encoded by orf00082.
- Guanosine 3'-diphosphate 5'-triphosphate + H2O -> H+ + Phosphate + Guanosine 3',5'-bis(diphosphate) in the cytosol. Guanosine-5'-triphosphate,3'-diphosphate diphosphatase (EC 3.6.1.11, 3.6.1.40), encoded by orf04150.
- 4-Methyl-5-(2-hydroxyethyl)-thiazole + ATP -> 4-Methyl-5-(2-phosphoethyl)-thiazole + ADP + H+ in the cytosol. Hydroxyethylthiazole kinase (EC 2.7.1.50), encoded by orf01533.
- 4-Amino-5-hydroxymethyl-2-methylpyrimidine + ATP -> 4-Amino-2-methyl-5-phosphomethylpyrimidine + ADP + H+ in the cytosol. Hydroxymethylpyrimidine kinase (ATP) (EC 2.7.1.49), encoded by orf01218 or orf01224 or orf01534.
- Chorismate <-> Isochorismate in the cytosol. Isochorismate synthase (EC 5.4.4.2), no gene assigned.
- H2O + Isochorismate -> 2,3-Dihydro-2,3-dihydroxybenzoate + Pyruvate in the cytosol. Isochorismatase (EC 3.3.2.1), encoded by orf03158.
- ATP + H+ + Lipoate -> Lipoyl-AMP + Diphosphate in the cytosol. Lipoate-ATP adenylate transferase (EC 2.7.7.63, 6.3.1.20), encoded by orf03673.
- Lipoyl-AMP -> AMP + Lipoate (protein bound) in the cytosol. Lipoyl-adenylate protein ligase, encoded by orf03673.
- ATP + L-Threonine -> ADP + H+ + L-Threonine O-3-phosphate in the cytosol. L threonine kinase (EC 2.7.1.177), encoded by orf01922.
- 3-Methyl-2-oxobutanoate + H2O + 5,10-Methylenetetrahydrofolate -> 2-Dehydropantoate + 5,6,7,8-Tetrahydrofolate in the cytosol. 3-methyl-2-oxobutanoate hydroxymethyltransferase (EC 2.1.2.11), encoded by orf03544.
- 2-Dehydropantoate + H+ + NADPH -> NADP+ + (R)-Pantoate in the cytosol. 2-dehydropantoate 2-reductase (EC 1.1.1.169), encoded by orf01173 or orf03302 or orf04159.
- H2O + NAD+ -> AMP + 2 H+ + NMN in the cytosol. NAD diphosphatase (EC 3.6.1.22, 3.6.1.9), encoded by orf01226 or orf04064.
- ATP + H+ + NMN -> NAD+ + Diphosphate in the cytosol. Nicotinamide-nucleotide adenylyltransferase (EC 2.7.7.1, 2.7.7.18), encoded by orf03088 or orf03669.
- H2O + NMN -> Ammonium + Nicotinate D-ribonucleotide in the cytosol. Nicotinamide-nucleotide amidase (EC 3.5.1.42), encoded by orf00907.
- ATP + NAD+ -> ADP + H+ + NADP+ in the cytosol. NAD kinase (EC 2.7.1.23), encoded by orf01024.
- ATP + Deamino-NAD+ + Ammonium -> AMP + H+ + NAD+ + Diphosphate in the cytosol. NAD synthase (nh3) (EC 6.3.1.5, 6.3.5.1), encoded by orf02516.
- H2O + NMN -> Phosphate + N Ribosylnicotinamide in the extracellular space. Nmn hydrolysis (EC 3.1.3.-, 3.1.3.5), encoded by orf03446.
- H2O + Nicotinamide -> Nicotinate + Ammonium in the cytosol. Nicotinamidase (EC 3.5.1.19), encoded by orf00515 or orf02542.
- ATP + H2O + Nicotinate + 5-Phospho-alpha-D-ribose 1-diphosphate -> ADP + Nicotinate D-ribonucleotide + Phosphate + Diphosphate in the cytosol. Nicotinic acid mononucleotide pyrophosphorylase (EC 6.3.4.21), encoded by orf02815.
- ATP + Pyridoxamine -> ADP + H+ + Pyridoxamine 5'-phosphate in the cytosol. Pyridoxamine kinase (EC 2.7.1.35), encoded by orf01218.
- ATP + N Ribosylnicotinamide -> ADP + H+ + NMN in the cytosol. Ribosylnicotinamide kinase (EC 2.7.1.22), encoded by orf03669.
- ATP + Thiamin -> ADP + H+ + Thiamin monophosphate in the cytosol. Thiamine kinase (EC 2.7.1.89), encoded by orf02669.
- S-Adenosyl-L-methionine + NADPH + L-Tyrosine -> P-Cresol + 5'-Deoxyadenosine + Dehydroglycine + H+ + L-Methionine + NADP+ in the cytosol. Tyrosine lyase (EC 4.1.99.19), encoded by orf04070.
- FADH2 + 2 Iron (Fe3+) -> FAD + 2 Fe2+ + 2 H+ in the cytosol. Fe(III) reduction, encoded by orf04094.
- [3Fe-4S] damaged iron-sulfur cluster + Fe2+ -> [4Fe-4S] iron-sulfur cluster in the cytosol. Iron-sulfur cluster repair, encoded by orf03859.
- 2 [4Fe-4S] iron-sulfur cluster + 2 H+ + 2 Nitric oxide -> 2 [3Fe-4S] damaged iron-sulfur cluster + 2 Iron (Fe3+) + H2O + Nitrous oxide in the cytosol. Iron-sulfur cluster damage (nitrous oxide, spontaneous), spontaneous (no gene).

Genes: orf02635, orf03278, orf03654, orf03653, orf03526, orf02679, orf04020, orf00343, orf01875, orf01621, orf02669, orf01109, orf02871, orf03000, orf04103, orf00757, orf04066, orf02998, orf03313, orf00060, orf03546, orf01085, orf02999, orf02025, orf02084, orf01208, orf01333, orf00682, orf04251, orf00583, orf02380, orf01498, orf03157, orf03159, orf03628, orf04153, orf01366, orf04194, orf01414, orf02477, orf03030, orf00575, orf00494, orf02653, orf03306, orf02835, orf03637, orf00353, orf00795, orf04116, orf01821, orf03581, orf03578, orf01173, orf03302, orf04159, orf03513, orf03307, orf00145, orf00703, orf01955, orf02545, orf00656, orf04094, orf03443, orf03444, orf02179, orf01212, orf02743, orf03223, orf03859, orf03641, orf02809, orf03531, orf00082, orf03454, orf00914, orf02027, orf01231, orf03541, orf00222, orf00286, orf00692, orf01477, orf02093, orf04150, orf04019, orf03299, orf01533, orf04131, orf01218, orf01224, orf01534, orf03543, orf03158, orf01383, orf02652, orf03673, orf01922, orf01137, orf00826, orf00825, orf03544, orf01226, orf04064, orf01024, orf02516, orf02815, orf03088, orf03669, orf00907, orf03446, orf00515, orf02542, orf03573, orf00484, orf02839, orf01370, orf04095, orf04101, orf00717, orf01412, orf03545, orf02433, orf01095, orf03624, orf03005, orf01360, orf04052, orf04124, orf04085, orf03377, orf00093, orf02029, orf04088, orf04134, orf00098, orf03071, orf04112, orf03023, orf02458, orf03312, orf03166, orf01475, orf01413, orf00334, orf00819, orf01416, orf01415, orf00811, orf03303, orf03310, orf01117, orf03304, orf04068, orf04070, orf04071, orf04069, orf04067, orf03512, orf04133, orf04132, orf04063